One subsystem of iMF217_v2 (mfondi/CDKL5_recombinant_production), a genome-scale metabolic model of an organism or community that the file does not name: 90 reactions and 76 genes.
The model file names no subsystems; reactions are grouped by the subsystem or pathway that their identifiers have in BiGG, VMH, KEGG or MetaCyc, so a group may be only a fragment of its pathway.

1. Ammonia transport via diffusion
   NH3 [extracellular] ⇌ NH3 [cytosol]
   Genes: PSHA_RS11135

2. Octadecanoate transport via proton symport
   H+ [extracellular] + ocdca [extracellular] ⇌ H+ [cytosol] + ocdca [cytosol]
   Genes: PSHA_RS11955

3. choline transport via proton symport
   H+ [extracellular] + Choline [extracellular] ⇌ H+ [cytosol] + Choline [cytosol]
   Genes: PSHA_RS07070 or PSHA_RS10085

4. Hypoxanthine ion-coupled transport
   H+ [extracellular] + HYXN [extracellular] ⇌ H+ [cytosol] + HYXN [cytosol]
   Genes: PSHA_RS05755

5. GLUt4i
   L-Glutamate [extracellular] + Na+ [extracellular] ⇌ L-Glutamate [cytosol] + Na+ [cytosol]
   Genes: PSHA_RS10315 or PSHA_RS09470

6. GLUt2
   L-Glutamate [extracellular] + H+ [extracellular] ⇌ L-Glutamate [cytosol] + H+ [cytosol]
   Genes: PSHA_RS09470

7. Vitamin ABC transport
   H2O [cytosol] + ATP [cytosol] + Vitamin B12 [extracellular] → ADP [cytosol] + Phosphate [cytosol] + H+ [cytosol] + Vitamin B12 [cytosol]
   Genes: PSHA_RS12635 and PSHA_RS12615

8. SERt2, EC 2.A.42.-.-
   L-Serine [extracellular] + H+ [extracellular] ⇌ L-Serine [cytosol] + H+ [cytosol]
   Genes: PSHA_RS01005

9. Threonine transport
   H+ [extracellular] + L-Threonine [extracellular] ⇌ H+ [cytosol] + L-Threonine [cytosol]
   Genes: PSHA_RS01005

10. INSt2r
   H+ [extracellular] + Inosine [extracellular] ⇌ H+ [cytosol] + Inosine [cytosol]
   Genes: PSHA_RS15250

11. ZN2t4
   Zn2+ [cytosol] + H+ [extracellular] + K+ [extracellular] ⇌ Zn2+ [extracellular] + H+ [cytosol] + K+ [cytosol]
   Genes: PSHA_RS16235

12. Orthophosphate-ABC transport, EC 3.6.3.27, 3.A.1.7.-, 7.3.2.1
   H2O [cytosol] + ATP [cytosol] + Phosphate [extracellular] → ADP [cytosol] + 2 Phosphate [cytosol] + H+ [cytosol]
   Genes: PSHA_RS01540 and PSHA_RS01535 and PSHA_RS01530 and PSHA_RS02940

13. Pantothenate sodium symporter
   PAN [extracellular] + Na+ [extracellular] ⇌ PAN [cytosol] + Na+ [cytosol]
   Genes: PSHA_RS16970

14. iron (II) transport via ABC system
   H2O [cytosol] + ATP [cytosol] + Fe2+ [extracellular] → ADP [cytosol] + Phosphate [cytosol] + H+ [cytosol] + Fe2+ [cytosol]
   Genes: UNIVERSAL

15. cytochrome oxidase bd (menaquinol-8: 2 protons)
   0.5 O2 [cytosol] + 2 H+ [cytosol] + Menaquinol 8 [cytosol] → H2O [cytosol] + 2 H+ [extracellular] + Menaquinone 8 [cytosol]
   Genes: (PSHA_RS10995 and PSHA_RS11000 and PSHA_RS11005 and PSHA_RS11010) or (PSHA_RS12460 and PSHA_RS12455) or (PSHA_RS09970 and PSHA_RS09975) or PSHA_RS08095

16. Sulfate-ABC transport, EC 3.6.3.25
   H2O [cytosol] + ATP [cytosol] + Sulfate [extracellular] → ADP [cytosol] + Phosphate [cytosol] + Sulfate [cytosol] + H+ [cytosol]
   Genes: PSHA_RS05260

17. sulfate transport in via proton symport, EC 2.A.53.-.-
   Sulfate [extracellular] + H+ [extracellular] ⇌ Sulfate [cytosol] + H+ [cytosol]
   Genes: PSHA_RS06900

18. Cytidine ion-coupled transport
   H+ [extracellular] + Cytidine [extracellular] ⇌ H+ [cytosol] + Cytidine [cytosol]
   Genes: PSHA_RS15250

19. LYSt3r
   L-Lysine [cytosol] + H+ [extracellular] ⇌ L-Lysine [extracellular] + H+ [cytosol]
   Genes: PSHA_RS15105 or PSHA_RS06100

20. deoxyguanosine transport in via proton symport
   H+ [extracellular] + Deoxyguanosine [extracellular] ⇌ H+ [cytosol] + Deoxyguanosine [cytosol]
   Genes: PSHA_RS15250

21. chlorideion transport out via diffusion
   Cl- [extracellular] ⇌ Cl- [cytosol]
   Genes: UNIVERSAL

22. manganese transport in via proton symport, EC 2.A.55.-.-
   Mn2+ [extracellular] + H+ [extracellular] → Mn2+ [cytosol] + H+ [cytosol]
   Genes: PSHA_RS08365

23. butanoate transport in via proton symport
   H+ [extracellular] + Butyrate [extracellular] ⇌ H+ [cytosol] + Butyrate [cytosol]
   Genes: PSHA_RS00695

24. Uridine ion-coupled transport
   H+ [extracellular] + Uridine [extracellular] ⇌ H+ [cytosol] + Uridine [cytosol]
   Genes: PSHA_RS15250

25. potassium transport out via proton antiport, EC 2.A.37.-.-
   H+ [extracellular] + K+ [cytosol] ⇌ H+ [cytosol] + K+ [extracellular]
   Genes: PSHA_RS00100 and PSHA_RS00075

26. phosphate ABC transporter permease protein
   PPi [cytosol] + H+ [cytosol] → PPi [extracellular] + H+ [extracellular]
   Genes: PSHA_RS01555

27. Thymidine ion-coupled transport
   H+ [extracellular] + Thymidine [extracellular] ⇌ H+ [cytosol] + Thymidine [cytosol]
   Genes: PSHA_RS15250

28. Potassium uptake, EC 1.A.1.-.-
   K+ [extracellular] ⇌ K+ [cytosol]
   Genes: PSHA_RS03485 or PSHA_RS12590 or PSHA_RS12410 or PSHA_RS04620 or PSHA_RS10770

29. H2Ot5
   H2O [extracellular] ⇌ H2O [cytosol]
   Genes: none (spontaneous)

30. cadmium transport out via ABC system, EC 3.6.3.3, 3.6.3.46, 3.A.3.-.-
   H2O [cytosol] + ATP [cytosol] + Cd2+ [cytosol] → ADP [cytosol] + Phosphate [cytosol] + H+ [cytosol] + Cd2+ [extracellular]
   Genes: PSHA_RS04940

31. cadminum transport out via antiport
   H+ [extracellular] + K+ [extracellular] + Cd2+ [cytosol] ⇌ H+ [cytosol] + K+ [cytosol] + Cd2+ [extracellular]
   Genes: PSHA_RS16235

32. Maltotriose transport via ABC system, EC 3.6.3.18
   H2O [cytosol] + ATP [cytosol] + Amylotriose [extracellular] → ADP [cytosol] + Phosphate [cytosol] + H+ [cytosol] + Amylotriose [cytosol]
   Genes: PSHA_RS15900

33. transport of (r)-3-hydroxybutanoate [extraorganism-cytosol](passive)
   (R)-3-Hydroxybutanoate [extracellular] ⇌ (R)-3-Hydroxybutanoate [cytosol]
   Genes: PSHA_RS14470

34. Fe3+-ABC transport, EC 3.6.3.30, 7.2.2.e
   H2O [cytosol] + ATP [cytosol] + fe3 [extracellular] → ADP [cytosol] + Phosphate [cytosol] + H+ [cytosol] + fe3 [cytosol]
   Genes: UNIVERSAL

35. Mercury (Hg+2) ABC transporter
   H2O [cytosol] + ATP [cytosol] + Hg2+ [cytosol] → ADP [cytosol] + Phosphate [cytosol] + H+ [cytosol] + Hg2+ [extracellular]
   Genes: PSHA_RS04940

36. O2 transport via diffusion
   O2 [extracellular] ⇌ O2 [cytosol]
   Genes: none (spontaneous)

37. CO2 transport via diffusion
   CO2 [extracellular] ⇌ CO2 [cytosol]
   Genes: none (spontaneous)

38. Hexadecanoate transport via proton symport
   H+ [extracellular] + Palmitate [extracellular] ⇌ H+ [cytosol] + Palmitate [cytosol]
   Genes: PSHA_RS11955

39. deoxyuridine transport in via proton symport
   H+ [extracellular] + Deoxyuridine [extracellular] ⇌ H+ [cytosol] + Deoxyuridine [cytosol]
   Genes: PSHA_RS15250

40. deoxyinosine transport in via proton symport
   H+ [extracellular] + Deoxyinosine [extracellular] ⇌ H+ [cytosol] + Deoxyinosine [cytosol]
   Genes: PSHA_RS15250

41. Cob(1)alamin transport via ABC system, EC 3.6.3.33
   H2O [cytosol] + ATP [cytosol] + Cbl [extracellular] → ADP [cytosol] + Phosphate [cytosol] + H+ [cytosol] + Cbl [cytosol]
   Genes: PSHA_RS12635 and PSHA_RS12615 and PSHA_RS11225

42. cytochrome oxidase bo3 (ubiquinol-8: 2.5 protons)
   0.5 O2 [cytosol] + 2.5 H+ [cytosol] + Ubiquinol-8 [cytosol] → H2O [cytosol] + 2.5 H+ [extracellular] + Ubiquinone-8 [cytosol]
   Genes: (PSHA_RS10995 and PSHA_RS11000 and PSHA_RS11005 and PSHA_RS11010) or (PSHA_RS12460 and PSHA_RS12455) or (PSHA_RS09970 and PSHA_RS09975 and PSHA_RS09985 and PSHA_RS09990) or PSHA_RS08095

43. cytochrome-c oxidase (H+/e- = 2), EC 1.9.3.1
   0.5 O2 [cytosol] + 6 H+ [cytosol] + 2 Cytochrome c2+ [cytosol] ⇌ H2O [cytosol] + 4 H+ [extracellular] + 2 Cytochrome c3+ [cytosol]
   Genes: PSHA_RS14080 and PSHA_RS14090 and PSHA_RS14095

44. Proton sodium antiport
   H+ [cytosol] + Na+ [extracellular] ⇌ H+ [extracellular] + Na+ [cytosol]
   Genes: PSHA_RS06155 or (PSHA_RS16525 and PSHA_RS09930) or PSHA_RS02555 or PSHA_RS17505

45. glycine reversible transport via sodium symport
   Glycine [extracellular] + Na+ [extracellular] ⇌ Glycine [cytosol] + Na+ [cytosol]
   Genes: PSHA_RS09350 or PSHA_RS09410

46. Uracil ion-coupled transport, EC 2.A.40.-.-
   H+ [extracellular] + Uracil [extracellular] ⇌ H+ [cytosol] + Uracil [cytosol]
   Genes: PSHA_RS16675

47. DADNt2
   H+ [extracellular] + Deoxyadenosine [extracellular] ⇌ H+ [cytosol] + Deoxyadenosine [cytosol]
   Genes: PSHA_RS15250

48. acetoacetate transport via proton symport
   H+ [extracellular] + Acetoacetate [extracellular] ⇌ H+ [cytosol] + Acetoacetate [cytosol]
   Genes: PSHA_RS00695

49. D-mannose transport in via proton symport
   H+ [extracellular] + D-Mannose [extracellular] ⇌ H+ [cytosol] + D-Mannose [cytosol]
   Genes: PSHA_RS09875

50. Na+:proline symport
   L-Proline [extracellular] + Na+ [extracellular] ⇌ L-Proline [cytosol] + Na+ [cytosol]
   Genes: PSHA_RS04065

51. Lead (Pb+2) ABC transporter
   H2O [cytosol] + ATP [cytosol] + Pb [cytosol] → ADP [cytosol] + Phosphate [cytosol] + H+ [cytosol] + Pb [extracellular]
   Genes: PSHA_RS04940

52. ADNt2r
   H+ [extracellular] + Adenosine [extracellular] ⇌ H+ [cytosol] + Adenosine [cytosol]
   Genes: PSHA_RS15250

53. cobalt transport in/out via permease (no H+)
   Co2+ [cytosol] ⇌ Co2+ [extracellular]
   Genes: PSHA_RS12700

54. maltohexaose transport via ABC system
   H2O [cytosol] + ATP [cytosol] + Maltohexaose [extracellular] → ADP [cytosol] + Phosphate [cytosol] + H+ [cytosol] + Maltohexaose [cytosol]
   Genes: PSHA_RS15900

55. Maltose-ABC transport, EC 3.6.3.18, 3.6.3.19, 3.A.1.1.-
   H2O [cytosol] + ATP [cytosol] + Maltose [extracellular] → ADP [cytosol] + Phosphate [cytosol] + H+ [cytosol] + Maltose [cytosol]
   Genes: PSHA_RS15900

56. Urea transport via facilitate diffusion
   Urea [extracellular] ⇌ Urea [cytosol]
   Genes: none (spontaneous)

57. Cobalamin uptake in via ABC transport, EC 3.6.3.33
   H2O [cytosol] + ATP [cytosol] + Vitamin B12r [extracellular] → ADP [cytosol] + Phosphate [cytosol] + H+ [cytosol] + Vitamin B12r [cytosol]
   Genes: PSHA_RS12635 and PSHA_RS12615

58. maltose transport via PEP:Pyr PTS
   Phosphoenolpyruvate [cytosol] + Maltose [extracellular] ⇌ Pyruvate [cytosol] + maltose-6-phosphate [cytosol]
   Genes: PSHA_RS15900

59. Tetradecanoate transport via proton symport
   H+ [extracellular] + Myristic acid [extracellular] ⇌ H+ [cytosol] + Myristic acid [cytosol]
   Genes: PSHA_RS11955

60. hydrogenase (ubiquinone-8: 2 protons), EC 1.18.99.1
   2 H+ [cytosol] + H2 [cytosol] + Ubiquinone-8 [cytosol] → 2 H+ [extracellular] + Ubiquinol-8 [cytosol]
   Genes: PSHA_RS09970

61. PIt6, EC 2.A.20.-.-
   Phosphate [extracellular] + H+ [extracellular] ⇌ Phosphate [cytosol] + H+ [cytosol]
   Genes: PSHA_RS01555

62. TYRt6, EC 2.A.3.1.-
   H+ [extracellular] + L-Tyrosine [extracellular] ⇌ H+ [cytosol] + L-Tyrosine [cytosol]
   Genes: PSHA_RS10450

63. Phenylalanine transport, EC 2.A.3.1.-
   L-Phenylalanine [extracellular] + H+ [extracellular] ⇌ L-Phenylalanine [cytosol] + H+ [cytosol]
   Genes: PSHA_RS10450

64. Deoxycytidine ion-coupled transport
   H+ [extracellular] + Deoxycytidine [extracellular] ⇌ H+ [cytosol] + Deoxycytidine [cytosol]
   Genes: PSHA_RS15250

65. Spermidine-ABC transport, EC 3.6.3.31
   H2O [cytosol] + ATP [cytosol] + Spermidine [extracellular] → ADP [cytosol] + Phosphate [cytosol] + H+ [cytosol] + Spermidine [cytosol]
   Genes: AUTOCOMPLETION

66. Trimetaphosphate transport in via proton symport
   H+ [extracellular] + Thiamine phosphate [extracellular] ⇌ H+ [cytosol] + Thiamine phosphate [cytosol]
   Genes: AUTOCOMPLETION

67. calcium transport via ABC system, EC 3.6.3.-
   H2O [cytosol] + ATP [cytosol] + Ca2+ [extracellular] → ADP [cytosol] + Phosphate [cytosol] + Ca2+ [cytosol] + H+ [cytosol]
   Genes: AUTOCOMPLETION

68. Leucine uptake
   H+ [extracellular] + L-Leucine [extracellular] → H+ [cytosol] + L-Leucine [cytosol]
   Genes: PSHA_RS06340 or PSHA_RS04195

69. Nitrate (NO3- uptake)
   Nitrate [extracellular] ⇌ Nitrate [cytosol]
   Genes: PSHA_RS06900 or PSHA_RS13095

70. Dipeptide transport via ABC system (ala-thr), EC 3.A.1.5.-
   H2O [cytosol] + ATP [cytosol] + ala-L-Thr-L [extracellular] ⇌ ADP [cytosol] + Phosphate [cytosol] + H+ [cytosol] + ala-L-Thr-L [cytosol]
   Genes: PSHA_RS12100

71. peptidoglycan synthesis
   Undecaprenyl-diphospho-N-acetylmuramoyl--N-acetylglucosamine-L-ala-D-glu-meso-2-6-diaminopimeloyl-D-ala-D-ala [cytosol] → 0.8 D-Alanine [cytosol] + Bactoprenyl diphosphate [cytosol] + 0.9208 generic peptidoglycan (mass) [extracellular]
   Genes: GapFill

72. Glutamine transport
   L-Glutamine [extracellular] + H+ [extracellular] → L-Glutamine [cytosol] + H+ [cytosol]
   Genes: PSHA_RS13095 or PSHA_RS10730

73. Asparagine transport
   2 H+ [extracellular] + L-Asparagine [extracellular] → 2 H+ [cytosol] + L-Asparagine [cytosol]
   Genes: PSHA_RS09875

74. Pyruvate transport via proton symport
   Pyruvate [extracellular] + H+ [extracellular] → Pyruvate [cytosol] + H+ [cytosol]
   Genes: PSHA_RS02885

75. Alanine transport
   L-Alanine [extracellular] + H+ [extracellular] → L-Alanine [cytosol] + H+ [cytosol]
   Genes: PSHA_RS13095 or PSHA_RS10730

76. Galactose transport
   H+ [extracellular] + Galactose [extracellular] → H+ [cytosol] + Galactose [cytosol]
   Genes: PSHA_RS12555

77. Gluconate transport
   H+ [extracellular] + GLCN [extracellular] → H+ [cytosol] + GLCN [cytosol]
   Genes: PSHA_RS17145

78. N-acetylneuraminate transport
   H+ [extracellular] + Neu5Ac [extracellular] → H+ [cytosol] + Neu5Ac [cytosol]
   Genes: GapFill

79. Mannitol transport via proton symport
   H+ [extracellular] + D-Mannitol [extracellular] → H+ [cytosol] + D-Mannitol [cytosol]
   Genes: PSHA_RS09875

80. Aspartate transport, EC 3.6.3.21
   L-Aspartate [extracellular] + 2 H+ [extracellular] → L-Aspartate [cytosol] + 2 H+ [cytosol]
   Genes: PSHA_RS09875

81. Glutamate transport
   L-Glutamate [extracellular] + H+ [extracellular] → L-Glutamate [cytosol] + H+ [cytosol]
   Genes: PSHA_RS09875

82. Fumarate transport via proton symport (2 H)
   Fumarate [extracellular] → Fumarate [cytosol]
   Genes: PSHA_RS06615
   Note: KEGG_RID:R02325

83. magnesium transport in/out via permease (no H+), EC 1.A.35.-.-
   Mg [cytosol] ⇌ Mg [extracellular]
   Genes: PSHA_RS12700

84. magnesium transport via ABC system, EC 3.6.3.2, 7.2.2.m
   H2O [cytosol] + ATP [cytosol] + Mg [extracellular] → ADP [cytosol] + Phosphate [cytosol] + H+ [cytosol] + Mg [cytosol]
   Genes: UNIVERSAL

85. malate-H+/Na+-lactate antiporter
   2 H+ [extracellular] + L-Malate [extracellular] + L-Lactate [cytosol] + Na+ [cytosol] ⇌ 2 H+ [cytosol] + L-Malate [cytosol] + L-Lactate [extracellular] + Na+ [extracellular]
   Genes: PSHA_RS08215

86. Na+/malate symporter
   L-Malate [extracellular] + Na+ [extracellular] ⇌ L-Malate [cytosol] + Na+ [cytosol]
   Genes: PSHA_RS08215

87. Na+ lactate / malate H+ antiporter
   H+ [cytosol] + L-Malate [cytosol] + D-Lactate [extracellular] + Na+ [extracellular] ⇌ H+ [extracellular] + L-Malate [extracellular] + D-Lactate [cytosol] + Na+ [cytosol]
   Genes: PSHA_RS08215

88. L-lactate reversible transport via proton symport
   H+ [extracellular] + L-Lactate [extracellular] ⇌ H+ [cytosol] + L-Lactate [cytosol]
   Genes: PSHA_RS04770

89. Copper transport via ABC system
   H2O [cytosol] + ATP [cytosol] + Cu2+ [extracellular] → ADP [cytosol] + Phosphate [cytosol] + Cu2+ [cytosol] + H+ [cytosol]
   Genes: PSHA_RS09060 or PSHA_RS04940

90. Copper export via ATPase, EC 3.6.3.-, 3.6.3.4, 3.A.3.-.-
   H2O [cytosol] + ATP [cytosol] + Cu2+ [cytosol] → ADP [cytosol] + Phosphate [cytosol] + Cu2+ [extracellular] + H+ [cytosol]
   Genes: PSHA_RS09060 or PSHA_RS04940

Genes: PSHA_RS11135, PSHA_RS11955, PSHA_RS12700, PSHA_RS07070, PSHA_RS10085, PSHA_RS05755, PSHA_RS10315, PSHA_RS09470, PSHA_RS12635, PSHA_RS12615, PSHA_RS01005, PSHA_RS15250, PSHA_RS16235, PSHA_RS01540, PSHA_RS01535, PSHA_RS01530, PSHA_RS02940, PSHA_RS16970, UNIVERSAL, PSHA_RS10995, PSHA_RS11000, PSHA_RS11005, PSHA_RS11010, PSHA_RS12460, PSHA_RS12455, PSHA_RS09970, PSHA_RS09975, PSHA_RS08095, PSHA_RS05260, PSHA_RS15105, PSHA_RS06100, PSHA_RS08365, PSHA_RS00695, PSHA_RS00100, PSHA_RS00075, PSHA_RS01555, PSHA_RS03485, PSHA_RS12590, PSHA_RS12410, PSHA_RS04620, PSHA_RS10770, PSHA_RS04940, PSHA_RS15900, PSHA_RS08215, PSHA_RS14470, PSHA_RS06900, PSHA_RS04770, PSHA_RS11225, PSHA_RS09985, PSHA_RS09990, PSHA_RS14080, PSHA_RS14090, PSHA_RS14095, PSHA_RS06155, PSHA_RS16525, PSHA_RS09930, PSHA_RS02555, PSHA_RS17505, PSHA_RS09350, PSHA_RS09410, PSHA_RS16675, PSHA_RS09060, PSHA_RS09875, PSHA_RS04065, PSHA_RS10450, AUTOCOMPLETION, PSHA_RS06340, PSHA_RS04195, PSHA_RS13095, PSHA_RS12100, GapFill, PSHA_RS10730, PSHA_RS02885, PSHA_RS12555, PSHA_RS17145, PSHA_RS06615

Subsystem: Transport